# Chloroalkane and chloroalkene degradation - Vibrio cholerae O1 2010EL-1786
KEGG pathway vce00625
Organism: Vibrio cholerae O1 2010EL-1786 (Prokaryotes > Bacteria > other Gammaproteobacteria > Vibrio)
The steps and any description are KEGG's general ones. This genome's genes are matched to them by orthology.
Class: Metabolism > Xenobiotics biodegradation and metabolism

Reactions
Chloroacetaldehyde => Chloroacetic acid. Chloroacetaldehyde + NAD+ + H2O <=> Chloroacetic acid + NADH + H+ (R05286, EC 1.2.1.3). Catalysed by aldehyde dehydrogenase (NAD+): Vch1786_I0326.
trans-3-Chloro-2-propene-1-ol => trans-3-Chloroallyl aldehyde. trans-3-Chloro-2-propene-1-ol + NAD+ <=> trans-3-Chloroallyl aldehyde + NADH + H+ (R05233, EC 1.1.1.1). Catalysed by acetaldehyde dehydrogenase / alcohol dehydrogenase: adhE (Vch1786_I1524).
trans-3-Chloroallyl aldehyde => trans-3-Chloroacrylic acid. trans-3-Chloroallyl aldehyde + H2O <=> trans-3-Chloroacrylic acid + 2 H+ (R05237, EC 1.2.1.3). Catalysed by aldehyde dehydrogenase (NAD+): Vch1786_I0326.
cis-3-Chloro-2-propene-1-ol => cis-3-Chloroallyl aldehyde. cis-3-Chloro-2-propene-1-ol + NAD+ <=> cis-3-Chloroallyl aldehyde + NADH + H+ (R05234, EC 1.1.1.1). Catalysed by acetaldehyde dehydrogenase / alcohol dehydrogenase: adhE.
cis-3-Chloroallyl aldehyde => cis-3-Chloroacrylic acid. cis-3-Chloroallyl aldehyde + H2O <=> cis-3-Chloroacrylic acid + 2 H+ (R05238, EC 1.2.1.3). Catalysed by aldehyde dehydrogenase (NAD+): Vch1786_I0326.

Compounds on the reference map, across all species
CO2; Acetyl-CoA; Glyoxylate; Formate; Formaldehyde; Acetaldehyde; Glycolate; Oxalate; 3-Oxopropanoate; CO; Ethylene glycol; Acetylene; Dichloromethane; Ethylene; Ethylene oxide; trans-1,3-Dichloropropene; cis-1,3-Dichloropropene; trans-3-Chloro-2-propene-1-ol; cis-3-Chloro-2-propene-1-ol; trans-3-Chloroallyl aldehyde; trans-3-Chloroacrylic acid; cis-3-Chloroacrylic acid; 1,2-Dichloroethane; 2-Chloroethanol; Chloroacetaldehyde; Chloroacetic acid; Tetrachloroethene; Trichloroethene; trans-1,2-Dichloroethene; cis-1,2-Dichloroethene; Vinyl chloride; Trichloroethanol; TCE epoxide; Dichloroacetate; Trichloroacetate; Chloral; cis-3-Chloroallyl aldehyde; 1,1,1-Trichloroethane; 1,1-Dichloroethane; Chloroethane; Chloroethylene oxide; 2-Hydroxyethyl-CoM; 2-Chloro-2-hydroxyethyl-CoM

Related pathways
Pyruvate metabolism; Glyoxylate and dicarboxylate metabolism; Methane metabolism
